AGORA2 Escherichia coli O104 H4 str Ec11 4987: Vitamin B2 metabolism
Organism: Escherichia coli O104 H4 str Ec11 4987
14 reactions and 18 genes.

- D-ribulose 5-phosphate(2-) -> 3,4-dihydroxy-2-butanone 4-phosphate + Formate + H+ in the cytosol. 3,4-Dihydroxy-2-butanone-4-phosphate synthase (EC 4.1.99.12), encoded by 1240763.3.1800_6.peg.
- 4-(1-D-Ribitylamino)-5-aminouracil + 3,4-dihydroxy-2-butanone 4-phosphate -> 6,7-Dimethyl-8-(1-D-ribityl)lumazine + 2 H2O + phosphate in the cytosol. riboflavin synthase (EC 2.5.1.9), encoded by 1240763.3.3807_8.peg.
- 2 6,7-Dimethyl-8-(1-D-ribityl)lumazine -> 4-(1-D-Ribitylamino)-5-aminouracil + Riboflavin in the cytosol. riboflavin synthase (EC 2.5.1.9), encoded by 1240763.3.112_10.peg.
- ATP + Riboflavin -> ADP + FMN + H+ in the cytosol. Riboflavin Kinase (EC 2.7.1.26), encoded by 1240763.3.3382_19_17.peg.
- ATP + FMN + H+ -> FAD + Diphosphate in the cytosol. FMN Adenylyltransferase (EC 2.7.7.2), encoded by 1240763.3.3382_19_17.peg.
- FMN + H+ + NADH -> Reduced FMN + NAD+ in the cytosol. FMN reductase (EC 1.5.1.29), encoded by WP_001028096.1 or BAE69_RS21920.
- 2,5-Diamino-6-(ribosylamino)-4-(3H)-pyrimidinone 5-phosphate + H2O + H+ -> 5-Amino-6-(5-phosphoribosylamino)uracil + Ammonium in the cytosol. diaminohydroxyphosphoribosylaminopryrimidine deaminase (25drapp) (EC 3.5.4.26), encoded by 1240763.3.3806_2_5.peg.
- 5-Amino-6-(5-phosphoribosylamino)uracil + H+ + NADPH -> 5-Amino-6-(5-phosphoribitylamino)uracil + NADP+ in the cytosol. 5-amino-6-(5-phosphoribosylamino)uracil reductase (EC 1.1.1.193), encoded by 1240763.3.3806_2_5.peg.
- 5-Amino-6-(5-phosphoribitylamino)uracil + H2O -> 4-(1-D-Ribitylamino)-5-aminouracil + phosphate in the cytosol. pyrimidine phosphatase (EC 3.1.3.-), encoded by WP_001299673.1.
- 4 Fe2+ + 4 H+ + O2 -> 4 Fe3+ + 2 H2O in the cytosol. Ferroxidase (EC 1.16.3.1), encoded by BAE69_RS21270.
- GTP + 3 H2O -> 2,5-Diamino-6-hydroxy-4-(5-phosphoribosylamino)-pyrimidine + Formate + 2 H+ + Diphosphate in the cytosol. GTP cyclohydrolase II (EC 3.5.4.25), encoded by 1240763.3.4951.peg.
- 2,5-Diamino-6-hydroxy-4-(5-phosphoribosylamino)-pyrimidine + H2O + H+ -> 5-Amino-6-(5-phosphoribosylamino)uracil + Ammonium in the cytosol. diaminohydroxyphosphoribosylaminopyrimidine deaminase (EC 3.5.4.26), encoded by (BAE69_RS18990 and BAE69_RS18990) or (WP_001295158.1 or BAE69_RS07705).
- ATP + GTP -> AMP + Guanosine 3-diphosphate 5-triphosphate + H+ in the cytosol. GTP diphosphokinase (EC 2.7.6.5), encoded by BAE69_RS07140 or BAE69_RS12260 or WP_000226815.1.
- H2O + NMN -> phosphate + N-Ribosylnicotinamide in the cytosol. 5-Nucleotidase (dTMP) (EC 3.1.3.35, 3.1.3.5, 3.1.3.89), encoded by BAE69_RS19345 or BAE69_RS14715.

Genes: 1240763.3.3806_2_5.peg, 1240763.3.1800_6.peg, BAE69_RS18990, WP_001295158.1, BAE69_RS07705, BAE69_RS21270, 1240763.3.3382_19_17.peg, WP_001028096.1, BAE69_RS21920, 1240763.3.4951.peg, BAE69_RS07140, BAE69_RS12260, WP_000226815.1, BAE69_RS19345, BAE69_RS14715, WP_001299673.1, 1240763.3.3807_8.peg, 1240763.3.112_10.peg